mevalonate pathway III (archaea) in Enterocloster clostridioformis
Subsystem of 1531.0 (lanl/friendlyNets), a genome-scale metabolic model of Enterocloster clostridioformis. It holds 3 reactions.
The model file names no subsystems; reactions are grouped by the subsystem or pathway that their identifiers have in BiGG, VMH, KEGG or MetaCyc, so a group may be only a fragment of its pathway.

1. rxn43975_c0, EC 2.7.1.185
   ATP + Mevalonic acid -> (3R)-5-hydroxy-3-methyl-3-(phosphonatooxy)pentanoate + ADP + H+  (cytosol)

2. (R)-mevalonate 3-phosphate 5-hosphotransferase (rxn42732_c0), EC 2.7.1.186
   ATP + (3R)-5-hydroxy-3-methyl-3-(phosphonatooxy)pentanoate -> (3R)-3-methyl-3,5-bis(phosphonatooxy)pentanoate + ADP + H+  (cytosol)

3. rxn41263_c0, EC 4.1.1.110
   H+ + (3R)-3-methyl-3,5-bis(phosphonatooxy)pentanoate -> Isopentenyl phosphate + Phosphate + CO2  (cytosol)